agita_genomic (mishakula-group/Dechloromonas_agitata_GSM): Alanine, aspartate and glutamate metabolism
Organism: an organism or community that the file does not name
5 reactions and 4 genes.
The model file names no subsystems; reactions are grouped by the subsystem or pathway that their identifiers have in BiGG, VMH, KEGG or MetaCyc, so a group may be only a fragment of its pathway.

- 3,4-Dihydro-2H-Pyrrole-2arboxylate0 [agitata_c] + 2 H2O0 [agitata_c] + NADP0 [agitata_c] + 0.01 agitata_rxn00504_agitata_c0_agitata_c upper bound [fraction_reaction] => L-Glutamate0 [agitata_c] + H+0 [agitata_c] + NADPH0 [agitata_c]. (S)-1-pyrroline-5-carboxylate:NADP+ oxidoreductase (EC 1.2.1.88, 1.5.1.12), encoded by agitata_NZ_KI912532_1_2922959_2919417. KEGG R00708; MetaNetX MNXR106651.
- D-fructose-6-phosphate0 [agitata_c] + L-Glutamine0 [agitata_c] + 0.01 agitata_rxn00555_agitata_c0_agitata_c upper bound [fraction_reaction] <=> D-Glucosamine phosphate0 [agitata_c] + L-Glutamate0 [agitata_c] + 0.01 agitata_rxn00555_agitata_c0_agitata_c lower bound [fraction_reaction]. L-glutamine:D-fructose-6-phosphate isomerase (deaminating) (EC 2.6.1.16, 5.3.1.19), encoded by agitata_NZ_KI912532_1_1185564_1183744. KEGG R00768; MetaNetX MNXR106675.
- beta-D-Fructose 6-phosphate0 [agitata_c] + L-Glutamine0 [agitata_c] + 0.01 agitata_rxn15064_agitata_c0_agitata_c upper bound [fraction_reaction] <=> D-Glucosamine phosphate0 [agitata_c] + L-Glutamate0 [agitata_c] + 0.01 agitata_rxn15064_agitata_c0_agitata_c lower bound [fraction_reaction]. L-glutamine:D-fructose-6-phosphate isomerase (deaminating) (EC 2.6.1.16, 5.3.1.19), encoded by agitata_NZ_KI912532_1_1185564_1183744.
- L-Aspartate0 [agitata_c] + ATP0 [agitata_c] + Citrulline0 [agitata_c] + 0.01 agitata_rxn01434_agitata_c0_agitata_c upper bound [fraction_reaction] => AMP0 [agitata_c] + L-Argininosuccinate0 [agitata_c] + 2 H+0 [agitata_c] + PPi0 [agitata_c]. L-Citrulline:L-aspartate ligase (AMP-forming) (EC 6.3.4.5), encoded by agitata_NZ_KI912532_1_2081739_2082914. MetaNetX MNXR95949.
- L-Argininosuccinate0 [agitata_c] + 0.01 agitata_rxn00802_agitata_c0_agitata_c upper bound [fraction_reaction] <=> L-Arginine0 [agitata_c] + Fumarate0 [agitata_c] + 0.01 agitata_rxn00802_agitata_c0_agitata_c lower bound [fraction_reaction]. 2-(Nomega-L-arginino)succinate arginine-lyase (fumarate-forming) (EC 4.3.2.1), encoded by agitata_NZ_KI912532_1_1426874_1425516. MetaNetX MNXR95948.

Genes: agitata_NZ_KI912532_1_2922959_2919417, agitata_NZ_KI912532_1_1185564_1183744, agitata_NZ_KI912532_1_1426874_1425516, agitata_NZ_KI912532_1_2081739_2082914